Pathway: Selenocompound metabolism - Cutibacterium acnes hdn-1
KEGG pathway pacn00450
Organism: Cutibacterium acnes hdn-1 (Prokaryotes > Bacteria > Actinomycetota > Cutibacterium)
Genes are placed on KEGG's reference pathway by orthology. The organism may not use every step.
Only part of this genome's gene assignments is listed here.
Class: Metabolism > Metabolism of other amino acids

Reactions
* L-Selenocysteine => L-Alanine + Hydrogen selenide. L-Selenocysteine + Reduced acceptor <=> Hydrogen selenide + L-Alanine + Acceptor (R03599, EC 4.4.1.16). Catalysed by cysteine desulfurase / selenocysteine lyase: TIA1EST1_07740.
* L-Selenomethionine => Selenomethionyl-tRNA(Met). ATP + L-Selenomethionine + tRNA(Met) <=> AMP + Diphosphate + Selenomethionyl-tRNA(Met) (R04773, EC 6.1.1.10). Catalysed by methionyl-tRNA synthetase: TIA1EST1_08530.
* Selenite => Hydrogen selenide. Hydrogen selenide + 3 NADP+ + 3 H2O <=> Selenite + 3 NADPH + 5 H+ (R03596, EC 1.8.1.9). Catalysed by thioredoxin reductase (NADPH): TIA1EST1_11390.
* Methylselenic acid => Methaneselenol. 2 NADPH + 2 H+ + Methylselenic acid <=> 2 NADP+ + 2 H2O + Methaneselenol (R09372, EC 1.8.1.9). Catalysed by thioredoxin reductase (NADPH): TIA1EST1_11390.
